One subsystem of testTissueModel (opencobra/cobratoolbox), a genome-scale metabolic model of Homo sapiens: 511 reactions and 194 genes (part 2 of 3).

146. L-threonine/glycine reversible exchange
   L-Glutamine [cytosol] + L-Threonine [extracellular space] <=> L-Glutamine [extracellular space] + L-Threonine [cytosol]
   Genes: (SLC7A10) and (SLC3A2)
   Note: SAB

many other exchanges possible

147. L-serine/L-threonine Na-dependent exchange (Ser-L in)
   Sodium [extracellular space] + L-Serine [extracellular space] + L-Threonine [cytosol] => Sodium [cytosol] + L-Serine [cytosol] + L-Threonine [extracellular space]
   Genes: (SLC1A4) or (SLC1A5)
   Evidence: PMID 14530974
   Note: SAB

see Kanai and Hediger 2004 (2003), PMID 14530974

148. L-Serine/Glycine reversible exchange
   Glycine [cytosol] + L-Serine [extracellular space] <=> Glycine [extracellular space] + L-Serine [cytosol]
   Genes: (SLC7A10) and (SLC3A2)
   Note: SAB

many other exchanges possible

149. glycine reversible transport via proton symport
   Glycine [extracellular space] + H+ [extracellular space] <=> Glycine [cytosol] + H+ [cytosol]
   Genes: SLC36A1

150. Glycine secretion via secretory vesicle (ATP driven)
   ATP [cytosol] + 3 Glycine [cytosol] + H2O [cytosol] => ADP [cytosol] + 3 Glycine [extracellular space] + H+ [cytosol] + Phosphate [cytosol]
   Genes: SLC32A1
   Note: SAB
This reaction represents the ATP driven secretion of glu from the cell.  It leaves out the vesicle because a compartment is not available for that.
ATP demand is not known for sure stoichiometrically, but 1:1 H coupling ratio is assumed, which could translate to 3 gly/ATP.

151. glycine transport via sodium symport
   Glycine [extracellular space] + Sodium [extracellular space] => Glycine [cytosol] + Sodium [cytosol]
   Genes: (SLC38A1) or (SLC6A14) or (SLC38A2) or (SLC38A4)
   Note: SAB irreversible

152. D-Serine/Glycine reversible exchange
   Glycine [cytosol] + D-Serine [extracellular space] <=> Glycine [extracellular space] + D-Serine [cytosol]
   Genes: (SLC7A10) and (SLC3A2)
   Note: SAB

many other exchanges possible

153. L-threonine/glycine reversible exchange
   Glycine [cytosol] + L-Threonine [extracellular space] <=> Glycine [extracellular space] + L-Threonine [cytosol]
   Genes: (SLC7A10) and (SLC3A2)
   Note: SAB

many other exchanges possible

154. Serine transport (Na, H coupled)
   H+ [cytosol] + 2 Sodium [extracellular space] + L-Serine [extracellular space] <=> H+ [extracellular space] + 2 Sodium [cytosol] + L-Serine [cytosol]
   Genes: SLC38A5
   Evidence: PMID 12845534
   Note: SAB
based on PMID 12845534

155. L-serine/L-threonine Na-dependent exchange (Thr-L in)
   Sodium [extracellular space] + L-Serine [cytosol] + L-Threonine [extracellular space] => Sodium [cytosol] + L-Serine [extracellular space] + L-Threonine [cytosol]
   Genes: (SLC1A4) or (SLC1A5)
   Evidence: PMID 14530974
   Note: SAB

see Kanai and Hediger 2004 (2003), PMID 14530974

156. Serine/Lysine Na-dependent exchange (Ser in)
   L-Lysine [cytosol] + Sodium [extracellular space] + L-Serine [extracellular space] => L-Lysine [extracellular space] + Sodium [cytosol] + L-Serine [cytosol]
   Genes: SLC7A7 and SLC3A1
   Evidence: PMID 14770310
   Note: SAB

see PMID 14770310

157. L-lysine transport in via sodium symport
   L-Lysine [extracellular space] + Sodium [extracellular space] => L-Lysine [cytosol] + Sodium [cytosol]
   Genes: (SLC6A14) or (SLC22A5)

158. Arginine/Lysine exchanger (Arg in)
   L-Arginine [extracellular space] + L-Lysine [cytosol] => L-Arginine [cytosol] + L-Lysine [extracellular space]
   Genes: SLC7A6 and SLC3A2
   Evidence: PMID 14770310
   Note: SAB

see PMID 14770310

159. L-lysine transport via diffusion (extracellular to cytosol)
   L-Lysine [extracellular space] => L-Lysine [cytosol]
   Genes: (SLC7A1) or (SLC7A2) or (SLC38A4) or (SLC7A3)

160. L-serine via sodium symport
   Sodium [extracellular space] + L-Serine [extracellular space] => Sodium [cytosol] + L-Serine [cytosol]
   Genes: (SLC38A1) or (SLC6A14) or (SLC38A2) or (SLC38A4)

161. L-threonine  via sodium symport
   Sodium [extracellular space] + L-Threonine [extracellular space] => Sodium [cytosol] + L-Threonine [cytosol]
   Genes: (SLC6A14) or (SLC38A1) or (SLC38A2)

162. L-asparagine transport in via sodium symport
   L-Asparagine [extracellular space] + Sodium [extracellular space] => L-Asparagine [cytosol] + Sodium [cytosol]
   Genes: (SLC38A1) or (SLC6A14) or (SLC38A2) or (SLC38A4)

163. Alanine-Sodium symporter
   L-Alanine [extracellular space] + Sodium [extracellular space] => L-Alanine [cytosol] + Sodium [cytosol]
   Genes: (SLC38A2) or (SLC7A2) or (SLC6A14) or (SLC7A1) or (SLC38A1) or (SLC38A4) or (SLC7A3)
   Note: tv
Mendz pg. 201
Reversibility is unclear.

164. hydroxylated testosterone transport
   6 beta hydroxy testosterone [cytosol] <=> 6 beta hydroxy testosterone [extracellular space]
   Note: unknown mechanism, inactivated testosterone needs to be exported
NJ

165. L-arabinitol transport via passive diffusion
   L-Arabinitol [cytosol] => L-Arabinitol [extracellular space]

166. acetoacetate transport via proton symport
   Acetoacetate [extracellular space] + H+ [extracellular space] <=> Acetoacetate [cytosol] + H+ [cytosol]
   Genes: (SLC16A1) or (SLC16A7)
   Note: originally named AACTP
NCD

167. acetaldehyde reversible transport
   Acetaldehyde [extracellular space] <=> Acetaldehyde [cytosol]

168. acetyl-coa transport
   Acetyl-CoA [cytosol] <=> Acetyl-CoA [Golgi apparatus]
   Genes: SLC33A1
   Evidence: PMID 12739170
   Note: transport between cytosol and Golgi/ER
presumed presumed facilitated transport, but unknown co-substrates, see PMID: 12739170, Hirabayashi et al
NJ

169. acetone transport via proton symport
   Acetone [extracellular space] + H+ [extracellular space] <=> Acetone [cytosol] + H+ [cytosol]
   Genes: (SLC16A1) or (SLC16A3) or (SLC16A7)

170. blood group intracellular transport
   Type IIIA glycolipid [extracellular space] <=> Type IIIA glycolipid [cytosol]
   Note: unknown mechanism, however these blood groups need to make it to the extracellular surface of cells
NJ

171. blood group intracellular transport
   Type IIIAb [extracellular space] <=> Type IIIAb [cytosol]
   Note: unknown mechanism, however these blood groups need to make it to the extracellular surface of cells
NJ

172. Acetylcholine secretion via secretory vesicle (ATP driven)
   3 Acetylcholine [cytosol] + 2 ATP [cytosol] + 2 H2O [cytosol] => 3 Acetylcholine [extracellular space] + 2 ADP [cytosol] + 2 H+ [cytosol] + 2 Phosphate [cytosol]
   Genes: SLC18A3
   Note: SAB
This reaction represents the ATP driven secretion of ach from the cell.  It leaves out the vesicle because that is not a compartment.  ATP:H ratio is assumed as 1:3 for vacuolar ATPase and substrate:h ratio is 1:2.  This gives a 3:2 ratio for substrate:ATP

173. acn13acngalgbside hs transport
   sialyl (1,3) sialyl (2,6) galactosylgloboside (homo sapiens) [cytosol] <=> sialyl (1,3) sialyl (2,6) galactosylgloboside (homo sapiens) [extracellular space]
   Evidence: PMID 8206147
   Note: unknown mechanism for transport - intracellular transport occurs, most details are unknown - see for example Varki glycobiology text or numerous reviews (PMID: 8206147) - extracellular transport is also made available since metabolites can get to outer plasma membrane
NJ

174. acn23acngalgbside transport
   sialyl (2,3) sialyl (2,6) galactosylgloboside (homo sapiens) [cytosol] <=> sialyl (2,3) sialyl (2,6) galactosylgloboside (homo sapiens) [extracellular space]
   Evidence: PMID 8206147
   Note: unknown mechanism for transport - intracellular transport occurs, most details are unknown - see for example Varki glycobiology text or numerous reviews (PMID: 8206147) - extracellular transport is also made available since metabolites can get to outer plasma membrane
NJ

175. blood group intracellular transport
   3',8'-LD1 [extracellular space] <=> 3',8'-LD1 [cytosol]
   Note: unknown mechanism, however these blood groups need to make it to the extracellular surface of cells
NJ

176. acnacngalgbside hs transport
   disialyl galactosylgloboside (homo sapiens) [cytosol] <=> disialyl galactosylgloboside (homo sapiens) [extracellular space]
   Evidence: PMID 8206147
   Note: unknown mechanism for transport - intracellular transport occurs, most details are unknown - see for example Varki glycobiology text or numerous reviews (PMID: 8206147) - extracellular transport is also made available since metabolites can get to outer plasma membrane
NJ

177. blood group intracellular transport
   VI3NeuAc-nLc6Cer [extracellular space] <=> VI3NeuAc-nLc6Cer [cytosol]
   Note: unknown mechanism, however these blood groups need to make it to the extracellular surface of cells
NJ

178. acetate reversible transport via proton symport
   Acetate [extracellular space] + H+ [extracellular space] <=> Acetate [cytosol] + H+ [cytosol]

179. adenine reversible transport, cytosol
   Adenine [extracellular space] <=> Adenine [cytosol]
   Genes: SLC29A2

180. adenosine facilated transport in cytosol
   Adenosine [extracellular space] <=> Adenosine [cytosol]
   Genes: (SLC29A2) or (SLC29A1)

181. adenosine transport (Na/Adn cotransport)
   Adenosine [extracellular space] + Sodium [extracellular space] => Adenosine [cytosol] + Sodium [cytosol]
   Genes: (SLC28A1) or (SLC28A1) or (SLC28A3) or (SLC28A2)

182. adenosine transport (1:2 Na/Adn cotransport)
   Adenosine [extracellular space] + 2 Sodium [extracellular space] => Adenosine [cytosol] + 2 Sodium [cytosol]
   Genes: SLC28A3

183. ADPribose transport
   ADPribose [extracellular space] => ADPribose [cytosol]
   Genes: CD38

184. Adrenaline secretion via secretory vesicle (ATP driven)
   3 Adrenaline [cytosol] + 2 ATP [cytosol] + 2 H2O [cytosol] => 2 ADP [cytosol] + 3 Adrenaline [extracellular space] + 2 H+ [cytosol] + 2 Phosphate [cytosol]
   Genes: (SLC18A1) or (SLC18A2)
   Note: SAB
This reaction represents the ATP driven secretion of adrnl from the cell.  It leaves out the vesicle because that is not a compartment.  ATP:H ratio is assumed as 1:3 for vacuolar ATPase and substrate:h ratio is 1:2.  This gives a 3:2 ratio for substrate:ATP

185. xenobiotic transport
   aflatoxin B1 [extracellular space] <=> aflatoxin B1 [cytosol]
   Note: unknown mechanism, related cyp P450 metabolism reactions
NJ

186. glucuronidated compound transport
   Etiocholan-3alpha-ol-17-one 3-glucuronide [cytosol] + ATP [cytosol] + H2O [cytosol] => ADP [cytosol] + Etiocholan-3alpha-ol-17-one 3-glucuronide [extracellular space] + H+ [cytosol] + Phosphate [cytosol]
   Genes: ABCC1
   Note: for MDR transport
NJ

187. AKG transport via sodium symport
   2-Oxoglutarate [extracellular space] + 3 Sodium [extracellular space] <=> 2-Oxoglutarate [cytosol] + 3 Sodium [cytosol]
   Genes: (SLC13A3) or (SLC13A3)

188. aldosterone transport
   Aldosterone [cytosol] <=> Aldosterone [extracellular space]
   Note: specific mechanism not known
NJ

189. glucuronidated compound transport
   androsterone glucuronide [cytosol] + ATP [cytosol] + H2O [cytosol] => ADP [cytosol] + androsterone glucuronide [extracellular space] + H+ [cytosol] + Phosphate [cytosol]
   Genes: ABCC1
   Note: for MDR transport mechanism
NJ

190. androsterone transport
   Androsterone [extracellular space] <=> Androsterone [cytosol]
   Evidence: PMID 12770731
   Note: specific mechanism not known, proton dependence for trans-mit transport has been suggested, however directionality and stoichiometry has not yet been elucidated. see PMID: 12770731 and others
NJ

191. xenobiotic transport
   Antipyrene c [extracellular space] <=> Antipyrene c [cytosol]
   Note: unknown mechanism, related cyp P450 metabolism reactions
NJ

192. xenobiotic transport
   alpha-Pinene-oxide [extracellular space] <=> alpha-Pinene-oxide [cytosol]
   Note: unknown mechanism, xenobiotic transport (original and metabolized)
NJ

193. xenobiotic transport
   (+)-alpha-Pinene [extracellular space] <=> (+)-alpha-Pinene [cytosol]
   Note: unknown mechanism, xenobiotic transport (original and metabolized)
NJ

194. hydroxyprogesterone transport
   20alpha-Hydroxyprogesterone [extracellular space] <=> 20alpha-Hydroxyprogesterone [cytosol]
   Note: unknown mechanism 
NJ

195. Aquacob(III)alamin uptake
   Aquacob(III)alamin [extracellular space] => Aquacob(III)alamin [cytosol]
   Note: IT
Cobalamin is normally bound to a transcobalami (I-III). Uptake is normally via endocytoces (via lysosome). It is thought that the accobal is release from lysosome in unbounded form but references  are contradictory.

196. L-arabinoase extracellular transport
   L-Arabinose [extracellular space] <=> L-Arabinose [cytosol]

197. L-arginine transport in via sodium symport
   L-Arginine [extracellular space] + Sodium [extracellular space] => L-Arginine [cytosol] + Sodium [cytosol]
   Genes: SLC6A14

198. L-arginine transport via diffusion (extracellular to cytosol)
   L-Arginine [extracellular space] => L-Arginine [cytosol]
   Genes: (SLC7A1) or (SLC7A2) or (SLC38A4) or (SLC7A3)

199. L-ascorbate transport via facilitated diffusion
   L-Ascorbate [extracellular space] <=> L-Ascorbate [cytosol]

200. L-ascorbate transport via proton symport
   L-Ascorbate [extracellular space] + Sodium [extracellular space] <=> L-Ascorbate [cytosol] + Sodium [cytosol]
   Genes: (SLC23A2) or (SLC23A1) or (SLC23A2) or (SLC23A1)

201. alpha-Tocopherol (Vit. E) transport
   alpha-Tocopherol [extracellular space] => alpha-Tocopherol [cytosol]

202. alpha-tocotrienol (Vit. E) transport
   alpha-Tocotrienol [extracellular space] => alpha-Tocotrienol [cytosol]

203. B-alanine secretion via secretory vesicle (ATP driven)
   3 beta-Alanine [cytosol] + ATP [cytosol] + H2O [cytosol] => ADP [cytosol] + 3 beta-Alanine [extracellular space] + H+ [cytosol] + Phosphate [cytosol]
   Genes: SLC32A1
   Note: SAB
This reaction represents the ATP driven secretion of glu from the cell.  It leaves out the vesicle because a compartment is not available for that.
ATP demand is not known for sure stoichiometrically, but 1:1 H coupling ratio is assumed, which could translate to 3 b-ala/ATP.

204. (R)-3-Hydroxybutanoate transport via H+ symport
   (R)-3-Hydroxybutanoate [extracellular space] + H+ [extracellular space] <=> (R)-3-Hydroxybutanoate [cytosol] + H+ [cytosol]

205. Biotin reversible transport via proton symport
   Biotin [extracellular space] + H+ [extracellular space] <=> Biotin [cytosol] + H+ [cytosol]
   Genes: SLC16A1

206. Biotin transport via sodium symport
   ATP [cytosol] + Biotin [extracellular space] + H2O [cytosol] + 2 Sodium [extracellular space] => ADP [cytosol] + Biotin [cytosol] + H+ [cytosol] + 2 Sodium [cytosol] + Phosphate [cytosol]
   Genes: SLC5A6
   Note: _01-25-05 based on Wang et al., 1999, JBC, 274(21), 14875-14888. IT 
03-07-05:replaced IT: now based on  Balamurugan et al, 2005, Am J Physiol Renal Physiol, 288, F823-831,2005

207. Biotin uptake (antiport)
   Biotin [extracellular space] + H+ [cytosol] => Biotin [cytosol] + H+ [extracellular space]
   Genes: SLC19A3

208. Butyrate transport via proton symport, reversible
   Butyrate (n-C4:0) [extracellular space] + H+ [extracellular space] <=> Butyrate (n-C4:0) [cytosol] + H+ [cytosol]
   Genes: SLC16A1

209. beta-Tocopherol (Vit. E) transport
   beta-tocopherol [extracellular space] => beta-tocopherol [cytosol]

210. benzoate transport (diffusion)
   Benzoate [extracellular space] <=> Benzoate [cytosol]

211. cAMP transport (ATP-dependent)
   ATP [cytosol] + cAMP [cytosol] + H2O [cytosol] => ADP [cytosol] + cAMP [extracellular space] + H+ [cytosol] + Phosphate [cytosol]
   Genes: (ABCC4) or (ABCC5) or (ABCC5)

212. beta-carotene transport via diffusion
   beta-Carotene [extracellular space] <=> beta-Carotene [cytosol]

213. xenobiotic transport
   (E)-carveol [extracellular space] <=> (E)-carveol [cytosol]
   Note: unknown mechanism, xenobiotic transport (original and metabolized)
NJ

214. Calcitroic acid transport from cytosol
   Calcitroic acid (D3) [cytosol] => Calcitroic acid (D3) [extracellular space]

215. Cys-Gly transport in via proton symport
   Cys-Gly [extracellular space] + 2 H+ [extracellular space] => Cys-Gly [cytosol] + 2 H+ [cytosol]
   Genes: SLC15A2

216. cGMP transport (ATP-dependent)
   3',5'-Cyclic GMP [cytosol] + ATP [cytosol] + H2O [cytosol] => 3',5'-Cyclic GMP [extracellular space] + ADP [cytosol] + H+ [cytosol] + Phosphate [cytosol]
   Genes: (ABCC4) or (ABCC5) or (ABCC5)

217. choline, sodium cotransport
   Choline [extracellular space] + Sodium [extracellular space] <=> Choline [cytosol] + Sodium [cytosol]
   Genes: SLC5A7

218. Choline uniport
   Choline [extracellular space] <=> Choline [cytosol]
   Genes: (SLC22A2) or (SLC22A5) or (SLC22A2)
   Note: SAB
electrogenic, Na indepdendent & rev

219. cholesterol efflux (ATP depedent)
   ATP [cytosol] + Cholesterol [cytosol] + H2O [cytosol] => ADP [cytosol] + Cholesterol [extracellular space] + H+ [cytosol] + Phosphate [cytosol]
   Genes: ABCA1

220. citrate transport via sodium symport
   Citrate [extracellular space] + 2 Sodium [extracellular space] <=> Citrate [cytosol] + 2 Sodium [cytosol]
   Genes: SLC13A2

221. citrate transport via sodium symport
   Citrate [extracellular space] + 4 Sodium [extracellular space] <=> Citrate [cytosol] + 4 Sodium [cytosol]
   Genes: SLC13A5

222. fatty acid transport via diffusion
   clupanodonic acid [extracellular space] <=> clupanodonic acid [cytosol]

223. CO2 transporter via diffusion
   CO2 [extracellular space] <=> CO2 [cytosol]
   Note: tv
renamed from CO2TPr to CO2t
NCD

224. xenobiotic transport
   Coumarin; 2H-1-Benzopyran-2-one [extracellular space] <=> Coumarin; 2H-1-Benzopyran-2-one [cytosol]
   Note: unknown mechanism, related cyp P450 metabolism reactions
NJ

225. CO transporter via diffusion
   Carbon monoxide [cytosol] <=> Carbon monoxide [extracellular space]

226. Creatine transport (sodium symport) (2:1)
   Creatine [extracellular space] + 2 Sodium [extracellular space] <=> Creatine [cytosol] + 2 Sodium [cytosol]
   Genes: (SLC6A8) or (SLC6A10P)

227. crmp hs transport
   Ceramide 1-phosphate [cytosol] <=> Ceramide 1-phosphate [extracellular space]
   Evidence: PMID 15585321
   Note: unknown mechanism for transport, may be vesicular/caveolar/other ... intracellular transport and extracellular export mechanisms must exist - see for example: PMID: 15585321
NJ

228. cytosine transport via facilated diffusion
   Cytosine [extracellular space] <=> Cytosine [cytosol]
   Genes: SLC29A2

229. chondroitin sulfate A transport, golgi to extracellular
   chondroitin sulfate A (GalNAc4S-GlcA) proteoglycan [Golgi apparatus] => chondroitin sulfate A (GalNAc4S-GlcA) proteoglycan [extracellular space]

230. chondroitin sulfate B transport, golgi to extracellular
   chondroitin sulfate B / dermatan sulfate (IdoA2S-GalNAc4S) proteoglycan [Golgi apparatus] => chondroitin sulfate B / dermatan sulfate (IdoA2S-GalNAc4S) proteoglycan [extracellular space]

231. chondroitin sulfate C transport, golgi to extracellular
   chondroitin sulfate C (GalNAc6S-GlcA) proteoglycan [Golgi apparatus] => chondroitin sulfate C (GalNAc6S-GlcA) proteoglycan [extracellular space]

232. chondroitin sulfate D transport, golgi to extracellular
   chondroitin sulfate D (GlcNAc6S-GlcA2S) proteoglycan [Golgi apparatus] => chondroitin sulfate D (GlcNAc6S-GlcA2S) proteoglycan [extracellular space]

233. chondroitin sulfate E transport, golgi to extracellular
   chondroitin sulfate E (GalNAc4,6diS-GlcA) proteoglycan [Golgi apparatus] => chondroitin sulfate E (GalNAc4,6diS-GlcA) proteoglycan [extracellular space]

234. Cyanide transport via diffusion (extracellular to cytosol)
   Hydrogen cyanide [extracellular space] <=> Hydrogen cyanide [cytosol]
   Note: assumed to be readily diffusible

MM

235. cytidine facilated transport in cytosol
   Cytidine [extracellular space] <=> Cytidine [cytosol]
   Genes: (SLC29A2) or (SLC29A1)

236. cytidine transport in via sodium symport
   Cytidine [extracellular space] + Sodium [extracellular space] => Cytidine [cytosol] + Sodium [cytosol]
   Genes: (SLC28A1) or (SLC28A1) or (SLC28A3)

237. cytidine transport (1:2 Na/cytd cotransport)
   Cytidine [extracellular space] + 2 Sodium [extracellular space] => Cytidine [cytosol] + 2 Sodium [cytosol]
   Genes: SLC28A3

238. deoxyadenosine transport via diffusion
   Deoxyadenosine [extracellular space] <=> Deoxyadenosine [cytosol]

239. fatty acid transport via diffusion
   docosa-4,7,10,13,16-pentaenoic acid (n-6) [extracellular space] <=> docosa-4,7,10,13,16-pentaenoic acid (n-6) [cytosol]

240. deoxycytidine transport via diffusion
   Deoxycytidine [extracellular space] <=> Deoxycytidine [cytosol]

241. debrisoquine uniport
   Debrisoquine c [extracellular space] <=> Debrisoquine c [cytosol]
   Genes: (SLC22A2) or (SLC22A2)
   Note: electrogenic, Na indepdendent & rev
NJ

242. bile acid intracellular transport
   Chenodeoxyglycocholate [extracellular space] <=> Chenodeoxyglycocholate [cytosol]
   Note: unknown mechanism, however bile acids need to be secreted out of the cell
NJ

243. deoyguanosine transport via diffusion
   Deoxyguanosine [extracellular space] <=> Deoxyguanosine [cytosol]

244. dehydroascorbate transport (uniport)
   Dehydroascorbate [extracellular space] <=> Dehydroascorbate [cytosol]
   Genes: (SLC2A3) or (SLC2A1) or (SLC2A4)

245. digalsgalside hs transport
   Digalactosylceramidesulfate [cytosol] <=> Digalactosylceramidesulfate [extracellular space]
   Evidence: PMID 8206147
   Note: unknown mechanism for transport - intracellular transport occurs, most details are unknown - see for example Varki glycobiology text or numerous reviews (PMID: 8206147) - extracellular transport is also made available since metabolites can get to outer plasma membrane
NJ

246. deoxyinosine transport via diffusion
   Deoxyinosine [extracellular space] <=> Deoxyinosine [cytosol]

247. fatty acid transport via diffusion
   dihomo-gamma-linolenic acid (n-6) [extracellular space] <=> dihomo-gamma-linolenic acid (n-6) [cytosol]

248. xenobiotic transport
   demethylated antipyrine [extracellular space] <=> demethylated antipyrine [cytosol]
   Note: unknown mechanism, related cyp P450 metabolism reactions
NJ

249. 2,6 dimethylheptanoyl carnitine transport
   2,6 dimethylheptanoyl carnitine [cytosol] <=> 2,6 dimethylheptanoyl carnitine [extracellular space]
   Evidence: PMID 9299016
   Note: unknown mechanism for transport -see PMID 9299016, identifies 2,6-dimethylheptanoyl carnitine in the urine!
NJ

250. Dopamine 3-0-sulfate transport (diffusion)
   Dopamine 3-O-sulfate [cytosol] => Dopamine 3-O-sulfate [extracellular space]
   Note: SAB
excretion of dopamine sulfate

251. deoxyribose transport via diffusion
   Deoxyribose [extracellular space] <=> Deoxyribose [cytosol]

252. deoxyuridine transport via diffusion
   Deoxyuridine [extracellular space] <=> Deoxyuridine [cytosol]

253. D-3-amino-isobutyrate transport
   D-3-Amino-isobutanoate [cytosol] => D-3-Amino-isobutanoate [extracellular space]

254. D-lactate transport via proton symport
   H+ [extracellular space] + D-Lactate [extracellular space] <=> H+ [cytosol] + D-Lactate [cytosol]
   Genes: (SLC16A7) or (SLC16A8) or (SLC16A1) or (SLC16A3)

255. xenobiotic transport
   8,9 epxoy aflatoxin B1 [extracellular space] <=> 8,9 epxoy aflatoxin B1 [cytosol]
   Note: unknown mechanism, related cyp P450 metabolism reactions
NJ

256. xenobiotic transport
   hydroxylated ebastine [extracellular space] <=> hydroxylated ebastine [cytosol]
   Note: unknown mechanism, related cyp P450 metabolism reactions
NJ

257. xenobiotic transport
   Ebastine c [extracellular space] <=> Ebastine c [cytosol]
   Note: unknown mechanism, related cyp P450 metabolism reactions
NJ

258. fatty acid transport via diffusion
   eicosatetranoic acid [extracellular space] <=> eicosatetranoic acid [cytosol]

259. fatty acid transport via diffusion
   elaidic acid [extracellular space] <=> elaidic acid [cytosol]

260. glucuronidated compound transport
   ATP [cytosol] + 16-Glucuronide-estriol [cytosol] + H2O [cytosol] => ADP [cytosol] + 16-Glucuronide-estriol [extracellular space] + H+ [cytosol] + Phosphate [cytosol]
   Genes: ABCC1
   Note: for MDR transport mechanism
NJ

261. ABC transporter
   ATP [cytosol] + estrone glucuronide [cytosol] + H2O [cytosol] => ADP [cytosol] + estrone glucuronide [extracellular space] + H+ [cytosol] + Phosphate [cytosol]
   Genes: (ABCC3) or (ABCC3) or (ABCC3)
   Note: for bile acid secretion into bile
NJ

262. estrone-3-sulfate transport via sodium cotransport
   Estrone 3-sulfate [extracellular space] + 2 Sodium [extracellular space] => Estrone 3-sulfate [cytosol] + 2 Sodium [cytosol]
   Genes: SLC10A1
   Note: electrogenic uptake
NJ

263. ethanol reversible transport
   Ethanol [extracellular space] <=> Ethanol [cytosol]

264. iron (II) transport
   Fe2+ [extracellular space] => Fe2+ [cytosol]

265. D-fructose transport in via uniport
   D-Fructose [extracellular space] <=> D-Fructose [cytosol]
   Genes: (SLC2A8) or (SLC2A2) or (SLC2A7) or (SLC2A5) or (SLC2A11)

266. D-fructose transport  via sodium cotransport
   D-Fructose [extracellular space] + Sodium [extracellular space] <=> D-Fructose [cytosol] + Sodium [cytosol]
   Genes: SLC5A9

267. blood group intracellular transport
   III3Fuc-nLc6Cer [extracellular space] <=> III3Fuc-nLc6Cer [cytosol]
   Note: unknown mechanism, however these blood groups need to make it to the extracellular surface of cells
NJ

268. blood group intracellular transport
   Lea glycolipid [extracellular space] <=> Lea glycolipid [cytosol]
   Note: unknown mechanism, however these blood groups need to make it to the extracellular surface of cells
NJ

269. blood group intracellular transport
   (Gal)2 (GalNAc)1 (Glc)1 (GlcNAc)1 (LFuc)2 (Cer)1 [extracellular space] <=> (Gal)2 (GalNAc)1 (Glc)1 (GlcNAc)1 (LFuc)2 (Cer)1 [cytosol]
   Note: unknown mechanism, however these blood groups need to make it to the extracellular surface of cells
NJ

270. blood group intracellular transport
   IV3-a-NeuAc,III3-a-Fuc-nLc4Cer [extracellular space] <=> IV3-a-NeuAc,III3-a-Fuc-nLc4Cer [cytosol]
   Note: unknown mechanism, however these blood groups need to make it to the extracellular surface of cells
NJ

271. blood group intracellular transport
   IV3-a-Neu5Ac,III4-a-Fuc-Lc4Cer [extracellular space] <=> IV3-a-Neu5Ac,III4-a-Fuc-Lc4Cer [cytosol]
   Note: unknown mechanism, however these blood groups need to make it to the extracellular surface of cells
NJ

272. blood group intracellular transport
   Ley glycolipid [extracellular space] <=> Ley glycolipid [cytosol]
   Note: unknown mechanism, however these blood groups need to make it to the extracellular surface of cells
NJ

273. blood group intracellular transport
   V3Fuc,III3Fuc-nLc6Cer [extracellular space] <=> V3Fuc,III3Fuc-nLc6Cer [cytosol]
   Note: unknown mechanism, however these blood groups need to make it to the extracellular surface of cells
NJ

274. blood group intracellular transport
   (Gal)4 (Glc)1 (GlcNAc)3 (LFuc)3 (Cer)1 [extracellular space] <=> (Gal)4 (Glc)1 (GlcNAc)3 (LFuc)3 (Cer)1 [cytosol]
   Note: unknown mechanism, however these blood groups need to make it to the extracellular surface of cells
NJ

275. blood group intracellular transport
   (Gal)3 (Glc)1 (GlcNAc)2 (LFuc)3 (Cer)1 [extracellular space] <=> (Gal)3 (Glc)1 (GlcNAc)2 (LFuc)3 (Cer)1 [cytosol]
   Note: unknown mechanism, however these blood groups need to make it to the extracellular surface of cells
NJ

276. blood group intracellular transport
   Leb glycolipid [extracellular space] <=> Leb glycolipid [cytosol]
   Note: unknown mechanism, however these blood groups need to make it to the extracellular surface of cells
NJ

277. blood group intracellular transport
   Lacto-N-fucopentaosyl III ceramide [extracellular space] <=> Lacto-N-fucopentaosyl III ceramide [cytosol]
   Note: unknown mechanism, however these blood groups need to make it to the extracellular surface of cells
NJ

278. blood group intracellular transport
   (Gal)3 (Glc)1 (GlcNAc)1 (LFuc)2 (Cer)1 [extracellular space] <=> (Gal)3 (Glc)1 (GlcNAc)1 (LFuc)2 (Cer)1 [cytosol]
   Note: unknown mechanism, however these blood groups need to make it to the extracellular surface of cells
NJ

279. fucgalgbside hs transport
   fucosyl galactosylgloboside (homo sapiens) [cytosol] <=> fucosyl galactosylgloboside (homo sapiens) [extracellular space]
   Evidence: PMID 8206147
   Note: unknown mechanism for transport - intracellular transport occurs, most details are unknown - see for example Varki glycobiology text or numerous reviews (PMID: 8206147) - extracellular transport is also made available since metabolites can get to outer plasma membrane
NJ

280. galacglcgalgbside hs transport
   Gal-GlcNAc-Gal globoside (homo sapiens) [cytosol] <=> Gal-GlcNAc-Gal globoside (homo sapiens) [extracellular space]
   Evidence: PMID 8206147
   Note: unknown mechanism for transport - intracellular transport occurs, most details are unknown - see for example Varki glycobiology text or numerous reviews (PMID: 8206147) - extracellular transport is also made available since metabolites can get to outer plasma membrane
NJ

281. blood group intracellular transport
   (Gal)3 (Glc)1 (GlcNAc)1 (LFuc)1 (Cer)1 [extracellular space] <=> (Gal)3 (Glc)1 (GlcNAc)1 (LFuc)1 (Cer)1 [cytosol]
   Note: unknown mechanism, however these blood groups need to make it to the extracellular surface of cells
NJ

282. blood group intracellular transport
   (Gal)4 (Glc)1 (GlcNAc)2 (LFuc)1 (Cer)1 [extracellular space] <=> (Gal)4 (Glc)1 (GlcNAc)2 (LFuc)1 (Cer)1 [cytosol]
   Note: unknown mechanism, however these blood groups need to make it to the extracellular surface of cells
NJ

283. blood group intracellular transport
   (Gal)6 (Glc)1 (GlcNAc)3 (LFuc)2 (Cer)1 [extracellular space] <=> (Gal)6 (Glc)1 (GlcNAc)3 (LFuc)2 (Cer)1 [cytosol]
   Note: unknown mechanism, however these blood groups need to make it to the extracellular surface of cells
NJ

284. galgalgalthcrm hs transport
   Gal-Gal-Gal-Gal-Gal-Glc-Cer (homo sapiens) [cytosol] <=> Gal-Gal-Gal-Gal-Gal-Glc-Cer (homo sapiens) [extracellular space]
   Evidence: PMID 8206147
   Note: unknown mechanism for transport - intracellular transport occurs, most details are unknown - see for example Varki glycobiology text or numerous reviews (PMID: 8206147) - extracellular transport is also made available since metabolites can get to outer plasma membrane
NJ

285. galactose transport (uniport)
   D-Galactose [extracellular space] <=> D-Galactose [cytosol]
   Genes: (SLC2A8) or (SLC2A1) or (SLC2A3) or (SLC2A2) or (SLC2A10)

286. D-galactose transport  via proton symport
   D-Galactose [extracellular space] + 2 H+ [extracellular space] <=> D-Galactose [cytosol] + 2 H+ [cytosol]
   Genes: SLC5A1

287. galactose transport via sodium symport
   D-Galactose [extracellular space] + Sodium [extracellular space] <=> D-Galactose [cytosol] + Sodium [cytosol]
   Genes: SLC5A9

288. galactose transport via sodium symport
   D-Galactose [extracellular space] + 2 Sodium [extracellular space] <=> D-Galactose [cytosol] + 2 Sodium [cytosol]
   Genes: SLC5A1

289. glucosamine transport (uniport)
   D-Glucosamine [extracellular space] <=> D-Glucosamine [cytosol]
   Genes: (SLC2A1) or (SLC2A4) or (SLC2A2)

290. globoside transport
   globoside (homo sapiens) [cytosol] <=> globoside (homo sapiens) [extracellular space]
   Note: unknown mechanism for transport - not known if it is energy dependent or not, recycling and IC transport is important to get it to other areas of the cell (e.g. plasma membrane) - The goal of this transporter is to get globoside to the EC plasma membrane
NJ

291. gd1b2 hs transport
   GD1beta (homo sapiens) [cytosol] <=> GD1beta (homo sapiens) [extracellular space]
   Evidence: PMID 8206147
   Note: unknown mechanism for transport - intracellular transport occurs, most details are unknown - see for example Varki glycobiology text or numerous reviews (PMID: 8206147) - extracellular transport is also made available since metabolites can get to outer plasma membrane
NJ

292. gd1c hs  transport
   GD1c (homo sapiens) [cytosol] <=> GD1c (homo sapiens) [extracellular space]
   Evidence: PMID 8206147
   Note: unknown mechanism for transport - intracellular transport occurs, most details are unknown - see for example Varki glycobiology text or numerous reviews (PMID: 8206147) - extracellular transport is also made available since metabolites can get to outer plasma membrane
NJ

293. bile acid intracellular transport
   glycochenodeoxycholate [extracellular space] <=> glycochenodeoxycholate [cytosol]
   Note: unknown mechanism, however bile acids need to be secreted out of the cell
NJ

294. glucose transport via membrane vesicle
   D-Glucose [endoplasmic reticulum] => D-Glucose [extracellular space]

295. glucose transport (uniport)
   D-Glucose [extracellular space] <=> D-Glucose [cytosol]
   Genes: (SLC2A11) or (SLC2A4) or (SLC2A9) or (SLC2A12) or (SLC2A1) or (SLC2A6) or (SLC2A8) or (SLC2A2) or (SLC2A7) or (SLC2A9) or (SLC2A14) or (SLC2A3) or (SLC2A10)

296. D-glucose transport in via proton symport
   D-Glucose [extracellular space] + 2 H+ [extracellular space] <=> D-Glucose [cytosol] + 2 H+ [cytosol]
   Genes: SLC5A1

297. D-glucose transport in via proton symport
   D-Glucose [extracellular space] + H+ [extracellular space] <=> D-Glucose [cytosol] + H+ [cytosol]
   Genes: SLC5A2

298. glucose transport via sodium symport
   D-Glucose [extracellular space] + Sodium [extracellular space] <=> D-Glucose [cytosol] + Sodium [cytosol]
   Genes: (SLC5A9) or (SLC5A12) or (SLC5A3) or (SLC5A10) or (SLC5A2)

299. glucose transport via sodium symport
   D-Glucose [extracellular space] + 2 Sodium [extracellular space] <=> D-Glucose [cytosol] + 2 Sodium [cytosol]
   Genes: SLC5A1

300. Betaine transport (sodium symport) (2:1)
   Glycine betaine [extracellular space] + 2 Sodium [extracellular space] <=> Glycine betaine [cytosol] + 2 Sodium [cytosol]
   Genes: SLC6A12

301. L-glycerate export
   (S)-Glycerate [cytosol] => (S)-Glycerate [extracellular space]

302. glycerol transport via channel
   Glycerol [cytosol] <=> Glycerol [extracellular space]

303. gp1calpha hs transport
   GP1c alpha (homo sapiens) [cytosol] <=> GP1c alpha (homo sapiens) [extracellular space]
   Evidence: PMID 8206147
   Note: unknown mechanism for transport - intracellular transport occurs, most details are unknown - see for example Varki glycobiology text or numerous reviews (PMID: 8206147) - extracellular transport is also made available since metabolites can get to outer plasma membrane
NJ

304. gp1c hs transport
   GP1c (homo sapiens) [cytosol] <=> GP1c (homo sapiens) [extracellular space]
   Evidence: PMID 8206147
   Note: unknown mechanism for transport - intracellular transport occurs, most details are unknown - see for example Varki glycobiology text or numerous reviews (PMID: 8206147) - extracellular transport is also made available since metabolites can get to outer plasma membrane
NJ

305. gq1balpha hs transport
   GQ1balpha (homo sapiens) [cytosol] <=> GQ1balpha (homo sapiens) [extracellular space]
   Evidence: PMID 8206147
   Note: unknown mechanism for transport - intracellular transport occurs, most details are unknown - see for example Varki glycobiology text or numerous reviews (PMID: 8206147) - extracellular transport is also made available since metabolites can get to outer plasma membrane
NJ

306. gq1b hs transport
   GQ1b (homo sapiens) [cytosol] <=> GQ1b (homo sapiens) [extracellular space]
   Evidence: PMID 8206147
   Note: unknown mechanism for transport - intracellular transport occurs, most details are unknown - see for example Varki glycobiology text or numerous reviews (PMID: 8206147) - extracellular transport is also made available since metabolites can get to outer plasma membrane
NJ

307. guanosine facilated transport in cytosol
   Guanosine [extracellular space] <=> Guanosine [cytosol]
   Genes: (SLC29A2) or (SLC29A1)

308. guanosine transport in via sodium symport
   Guanosine [extracellular space] + Sodium [extracellular space] => Guanosine [cytosol] + Sodium [cytosol]
   Genes: (SLC28A2) or (SLC28A3)

309. guanosine transport in via sodium (1:2) symport
   Guanosine [extracellular space] + 2 Sodium [extracellular space] => Guanosine [cytosol] + 2 Sodium [cytosol]
   Genes: SLC28A3

310. gt1a hs transport
   GT1a (homo sapiens) [cytosol] <=> GT1a (homo sapiens) [extracellular space]
   Evidence: PMID 8206147
   Note: unknown mechanism for transport - intracellular transport occurs, most details are unknown - see for example Varki glycobiology text or numerous reviews (PMID: 8206147) - extracellular transport is also made available since metabolites can get to outer plasma membrane
NJ

311. Guanine transport
   Guanine [extracellular space] <=> Guanine [cytosol]
   Genes: SLC29A2

312. hydrogen peroxide transport via diffusion
   Hydrogen peroxide [extracellular space] <=> Hydrogen peroxide [cytosol]

313. H2O transport via diffusion
   H2O [extracellular space] <=> H2O [cytosol]
   Genes: SLC5A1
   Note: renamed from H20t5 to H2Ot
NCD

314. xenobiotic transport
   hydroxy coumarin [extracellular space] <=> hydroxy coumarin [cytosol]
   Note: unknown mechanism, related cyp P450 metabolism reactions
NJ

315. fatty acid transport via diffusion
   Hexadecenoate (n-C16:1) [extracellular space] <=> Hexadecenoate (n-C16:1) [cytosol]

316. hydroxylated estrogen derivative transport
   4,17 dihydroxy estradiol [cytosol] <=> 4,17 dihydroxy estradiol [extracellular space]
   Note: unknown mechanism, hydroxylated (inactivated) estrogen derivative needs to be exported
NJ

Subsystem: Transport, Extracellular